One subsystem of SRR9222405.asm1 (Gibbons-Lab/2021_microbiome_course_data), a genome-scale metabolic model of an organism or community that the file does not name: 14 reactions and 13 genes.
The model file names no subsystems; reactions are grouped by the subsystem or pathway that their identifiers have in BiGG, VMH, KEGG or MetaCyc, so a group may be only a fragment of its pathway.

reaction | equation | compartment | EC | gene rule | PMID
Agmatine deaminase | Agmatine + H2O => N-Carbamoylputrescine + Ammonium | cytosol | 3.5.3.12 | k141_526_382 | -
N-carbamoylputrescine amidohydrolase | N-Carbamoylputrescine + 2 H2O + H+ => Bicarbonate + Ammonium + Putrescine | cytosol | - | k141_526_381 | -
Urea carboxylase | ATP + Bicarbonate + Urea <=> ADP + Allophanate + H+ + Phosphate | cytosol | 6.3.4.6 | k141_473_39 | -
Allophanate hydrolase | Allophanate + H2O + 3 H+ => 2 CO2 + 2 Ammonium | cytosol | 3.5.1.54 | k141_473_39 | -
Allantoinase | Allantoin + H2O => Allantoate + H+ | cytosol | 3.5.2.5 | k141_166_132 | -
Glycine cleavage system, cytosol | CO2 + 5,10-Methylenetetrahydrofolate + Nicotinamide adenine dinucleotide - reduced + Ammonium => Glycine + Nicotinamide adenine dinucleotide + 5,6,7,8-Tetrahydrofolate | cytosol | 1.4.4.2, 1.8.1.4, 2.1.2.10 | k141_252_70 | -
NADH:flavorubredoxin oxidoreductase | H+ + Nicotinamide adenine dinucleotide - reduced + 2 Nitric oxide => H2O + Nitrous oxide + Nicotinamide adenine dinucleotide | cytosol | 1.7.1.14 | (k141_217_61 and k141_274_35) or (k141_217_61 and k141_58_6) or (k141_540_20 and k141_58_6) | -
Nitrous oxide reductase (nadh) | H+ + Nitrous oxide + Nicotinamide adenine dinucleotide - reduced => H2O + Nitrogen + Nicotinamide adenine dinucleotide | cytosol | 1.7.99.6 | k141_215_85 | -
Nitrite Reductase (NADPH) | 5 H+ + 3 Nicotinamide adenine dinucleotide phosphate - reduced + Nitrite => 2 H2O + 3 Nicotinamide adenine dinucleotide phosphate + Ammonium | cytosol | 1.7.1.4 | k141_58_6 | -
Nitrite Reductase (Ubiquinole-8, periplasm) | 2 H+ [periplasm] + Nitrite [periplasm] + 3 Ubiquinol-8 [cytosol] => 2 H2O [periplasm] + Ammonium [periplasm] + 3 Ubiquinone-8 [cytosol] | several | - | k141_398_12 | -
Nitrite Reductase (Menaquinole-8, periplasm) | 2 H+ [periplasm] + 3 Menaquinol 8 [cytosol] + Nitrite [periplasm] => 2 H2O [periplasm] + 3 Menaquinone 8 [cytosol] + Ammonium [periplasm] | several | - | k141_398_12 | -
Ureidoglycolate hydrolase | H2O + 2 H+ + (-)-Ureidoglycolate => CO2 + Glyoxylate + 2 Ammonium | cytosol | 3.5.1.116, 3.5.3.19 | - | -
Glutamate dehydrogenase (NAD) | L-Glutamate + H2O + Nicotinamide adenine dinucleotide <=> 2-Oxoglutarate + 2 H+ + Nicotinamide adenine dinucleotide - reduced + Ammonia | cytosol | 1.4.1.2, 1.4.1.3, 1.4.1.4 | k141_185_105 | -
L-glutamate ferredoxin oxidoreductase | 2-Oxoglutarate + 2 Reduced ferredoxin + L-Glutamine + 2 H+ => 2 Oxidized ferredoxin + 2 L-Glutamate | cytosol | 1.4.7.1 | k141_252_85 | -

Subsystem: Nitrogen metabolism